Transport in Clostridium paraputrificum AGR2156
Subsystem of EMBL GEMs Clostridium paraputrificum AGR2156, a genome-scale metabolic model of Clostridium paraputrificum AGR2156. It holds 81 reactions and 102 genes.
The model file names no subsystems; reactions are grouped by the subsystem or pathway that their identifiers have in BiGG, VMH, KEGG or MetaCyc, so a group may be only a fragment of its pathway.

- H+ [extracellular space] + 2 Hydroxymethyl phenol [extracellular space] ⇌ H+ [cytosol] + 2 Hydroxymethyl phenol [cytosol]. 2  hydroxymethyl phenol transport inout via proton symport, no gene assigned.
- H+ [extracellular space] + 2-Phosphoglycolate [extracellular space] ⇌ 2-Phosphoglycolate [cytosol] + H+ [cytosol]. 2 Phosphoglycolate transport inout via proton symport, no gene assigned.
- 5-Methylthio-D-ribose [extracellular space] + H+ [extracellular space] ⇌ 5-Methylthio-D-ribose [cytosol] + H+ [cytosol]. 5 Methylthio D ribose transport inout via proton symport, no gene assigned.
- H+ [extracellular space] + 6-Phospho-D-gluconate [extracellular space] ⇌ 6-Phospho-D-gluconate [cytosol] + H+ [cytosol]. 6 Phospho D gluconate transport inout via proton symport, no gene assigned.
- Phosphoenolpyruvate [cytosol] + N-Acetyl-D-glucosamine [extracellular space] → N-Acetyl-D-glucosamine 6-phosphate [cytosol] + Pyruvate [cytosol]. N-Acetyl-D-glucosamine transport via PEP:Pyr PTS, encoded by G594_RS0104915 and ptsP and nagE.
- Adenosine [extracellular space] + H+ [extracellular space] → Adenosine [cytosol] + H+ [cytosol]. Adenosine transport in via proton symport, encoded by G594_RS0110395.
- Putrescine [cytosol] + Agmatine [periplasm] ⇌ Agmatine [cytosol] + Putrescine [periplasm]. Agmatine/putrescine antiporter (periplasm), no gene assigned.
- ATP [cytosol] + H2O [cytosol] + L-Alanine [extracellular space] → ADP [cytosol] + L-Alanine [cytosol] + H+ [cytosol] + Phosphate [cytosol]. L-alanine transport via ABC system, encoded by G594_RS0101060 and G594_RS0101065 and G594_RS0101070 and G594_RS0101075 and G594_RS0101080.
- Phosphoenolpyruvate [cytosol] + Arbutin [extracellular space] → Arbutin 6-phosphate [cytosol] + Pyruvate [cytosol]. Arbutin transport via PEPPyr PTS, encoded by G594_RS0104915 and ptsP and G594_RS0114765.
- ATP [cytosol] + Calcium [cytosol] + H2O [cytosol] → ADP [cytosol] + H+ [cytosol] + Phosphate [cytosol] + Calcium [extracellular space]. Calcium efflux  via ABC system (EC 3.6.3, 3.6.3.8), encoded by G594_RS0116375.
- ATP [cytosol] + Cadmium [cytosol] + H2O [cytosol] → ADP [cytosol] + H+ [cytosol] + Phosphate [cytosol] + Cadmium [extracellular space]. Cadmium transport out via ABC system (EC 3.6.3.46), encoded by G594_RS0112570.
- Phosphoenolpyruvate [cytosol] + Cellobiose [extracellular space] → Pyruvate [periplasm] + 6pgg c [cytosol]. Cellobiose transport via PEP:Pyr PTS, encoded by G594_RS0106970 or (WP_027096976.1 and G594_RS0106965).
- ATP [cytosol] + H2O [cytosol] + Choline [extracellular space] → ADP [cytosol] + Choline [cytosol] + H+ [cytosol] + Phosphate [cytosol]. Choline transport via ABC system, encoded by G594_RS0110730 and G594_RS0111460.
- ATP [cytosol] + H2O [cytosol] + Choline sulfate [extracellular space] → ADP [cytosol] + H+ [cytosol] + Phosphate [cytosol] + Choline sulfate [cytosol]. Choline sulfate transport in via ABC system, no gene assigned.
- Citrate [extracellular space] + H+ [extracellular space] + Nickel [extracellular space] → Citrate [cytosol] + H+ [cytosol] + Nickel [cytosol]. Citrate transport in via Ni complex, no gene assigned.
- Cytosine [extracellular space] + H+ [extracellular space] → Cytosine [cytosol] + H+ [cytosol]. Cytosine transport in via proton symport, encoded by codB.
- ATP [cytosol] + Cu2+ [cytosol] + H2O [cytosol] → ADP [cytosol] + H+ [cytosol] + Phosphate [cytosol] + Cu2+ [extracellular space]. Copper export via ATPase (EC 3.6.3.4), encoded by G594_RS18160.
- Cytidine [extracellular space] + H+ [extracellular space] → Cytidine [cytosol] + H+ [cytosol]. Cytidine transport in via proton symport, encoded by G594_RS0110395.
- D-Alanine [extracellular space] + H+ [extracellular space] ⇌ D-Alanine [cytosol] + H+ [cytosol]. D-alanine transport via proton symport, encoded by G594_RS0116840.
- Dodecanoate (n-C12:0) [periplasm] + H+ [periplasm] → Dodecanoate (n-C12:0) [cytosol] + H+ [cytosol]. Dodecanoate transport via proton symport, no gene assigned.
- ATP [cytosol] + H2O [cytosol] + Cys-Gly [extracellular space] → ADP [cytosol] + Cys-Gly [cytosol] + H+ [cytosol] + Phosphate [cytosol]. Dipeptide transport via ABC system  cgly, encoded by G594_RS0103430 and G594_RS0103440 and G594_RS0112875 and opp4C.
- ATP [cytosol] + H2O [cytosol] + Fe2+ [extracellular space] → ADP [cytosol] + Fe2+ [cytosol] + H+ [cytosol] + Phosphate [cytosol]. Iron (II) transport via ABC system, encoded by obgE or feoB or era or (G594_RS0108205 and feoB) or (G594_RS0109800 and feoB).
- ATP [cytosol] + H2O [cytosol] + Fe3+ [extracellular space] → ADP [cytosol] + Fe3+ [cytosol] + H+ [cytosol] + Phosphate [cytosol]. Iron (III) transport via ABC system (EC 3.6.3.30), encoded by G594_RS0117100 and G594_RS0117105 and WP_027099667.1.
- H+ [extracellular space] + Folate [extracellular space] ⇌ H+ [cytosol] + Folate [cytosol]. Folate transport via proton simport, no gene assigned.
- Phosphoenolpyruvate [cytosol] + D-Fructose [extracellular space] → D-Fructose 1-phosphate [cytosol] + Pyruvate [cytosol]. D-fructose transport via PEP:Pyr PTS, encoded by G594_RS0117260 or (G594_RS0104915 and ptsP and G594_RS0117260) or (G594_RS0100350 and G594_RS0100355 and G594_RS0104915 and ptsP and G594_RS0113560 and G594_RS0113565).
- ATP [cytosol] + H2O [cytosol] + D-Galactose [extracellular space] → ADP [cytosol] + D-Galactose [cytosol] + H+ [cytosol] + Phosphate [cytosol]. D-galactose transport via ABC system (EC 3.6.3.17), encoded by G594_RS0102575 or (mglC and mglA and G594_RS0102610).
- Phosphoenolpyruvate [cytosol] + D-Glucosamine [extracellular space] → D-Glucosamine 6-phosphate [cytosol] + Pyruvate [cytosol]. D-glucosamine transport via PEP:Pyr PTS, encoded by G594_RS0104915 and ptsP and WP_081663556.1.
- Phosphoenolpyruvate [cytosol] + D-Glucose [extracellular space] → D-Glucose 6-phosphate [cytosol] + Pyruvate [cytosol]. D-glucose transport via PEP:Pyr PTS, encoded by (G594_RS0113605 and G594_RS0113610) or (G594_RS0104915 and ptsP and G594_RS0113610) or (G594_RS0113605 and G594_RS0113610 and G594_RS0114740).
- D-Glucuronate [extracellular space] + H+ [extracellular space] ⇌ D-Glucuronate [cytosol] + H+ [cytosol]. D-glucuronate transport via proton symport, reversible, encoded by G594_RS0105885.
- ATP [cytosol] + H2O [cytosol] + L-Glutamine [extracellular space] → ADP [cytosol] + L-Glutamine [cytosol] + H+ [cytosol] + Phosphate [cytosol]. L-glutamine transport via ABC system (EC 3.6.3.21), encoded by G594_RS0105385 and G594_RS0105395 and G594_RS0105400 and G594_RS0105390.
- ATP [cytosol] + H2O [cytosol] + L-Glutamate [extracellular space] → ADP [cytosol] + L-Glutamate [cytosol] + H+ [cytosol] + Phosphate [cytosol]. L-glutamate transport via ABC system (EC 3.6.3.21), encoded by G594_RS0103110 and G594_RS0103115.
- L-Glutamate [extracellular space] + H+ [extracellular space] ⇌ L-Glutamate [cytosol] + H+ [cytosol]. L glutamate transport via proton symport  reversible, encoded by gltS or G594_RS0106355.
- L-Glutamate [extracellular space] + Sodium [extracellular space] → L-Glutamate [cytosol] + Sodium [cytosol]. Na+/glutamate symport, encoded by gltS or G594_RS0106355 or G594_RS18375.
- ATP [cytosol] + H2O [cytosol] + Glycine betaine [extracellular space] → ADP [cytosol] + Glycine betaine [cytosol] + H+ [cytosol] + Phosphate [cytosol]. Glycine betaine transport via ABC system, encoded by G594_RS0110730 and G594_RS0111460.
- Glycine betaine [extracellular space] + H+ [extracellular space] ⇌ Glycine betaine [cytosol] + H+ [cytosol]. Glycine betaine transport via proton symport, reversible, no gene assigned.
- Glycogen [extracellular space] → Glycogen [cytosol]. Glycogen transport in, no gene assigned.
- H+ [periplasm] + Hexadecanoate (n-C16:0) [periplasm] → H+ [cytosol] + Hexadecanoate (n-C16:0) [cytosol]. Hexadecanoate transport via proton symport, no gene assigned.
- H+ [extracellular space] + Hydroquinone [extracellular space] ⇌ H+ [cytosol] + Hydroquinone [cytosol]. Hydroquinone transport inout via proton symport, no gene assigned.
- Indole 3 acetaldehyde [cytosol] ⇌ Indole 3 acetaldehyde [extracellular space]. Indoleacetaldehyde transport  extracellular, no gene assigned.
- ATP [cytosol] + H2O [cytosol] + L-Isoleucine [extracellular space] → ADP [cytosol] + H+ [cytosol] + L-Isoleucine [cytosol] + Phosphate [cytosol]. L-isoleucine transport via ABC system, encoded by G594_RS0101060 and G594_RS0101065 and G594_RS0101070 and G594_RS0101075 and G594_RS0101080.
- H+ [extracellular space] + L-Isoleucine [extracellular space] ⇌ H+ [cytosol] + L-Isoleucine [cytosol]. L isoleucine reversible transport via proton symport, encoded by brnQ or brnQ.
- Phosphoenolpyruvate [cytosol] + Lactose [extracellular space] → Pyruvate [cytosol] + Lactose-6-phosphate [cytosol]. Lactose transport via PEP:Pyr PTS, no gene assigned.
- ATP [cytosol] + H2O [cytosol] + Lactose [extracellular space] → ADP [cytosol] + H+ [cytosol] + Lactose [cytosol] + Phosphate [cytosol]. Lactose transport via ABC system (import), no gene assigned.
- ATP [cytosol] + H2O [cytosol] + L-Leucine [extracellular space] → ADP [cytosol] + H+ [cytosol] + L-Leucine [cytosol] + Phosphate [cytosol]. L-leucine transport via ABC system, encoded by G594_RS0101060 and G594_RS0101065 and G594_RS0101070 and G594_RS0101075 and G594_RS0101080.
- H+ [extracellular space] + L-Leucine [extracellular space] ⇌ H+ [cytosol] + L-Leucine [cytosol]. L leucine reversible transport via proton symport, encoded by brnQ or brnQ.
- L-Lactate [cytosol] + Sodium [cytosol] + 2 H+ [extracellular space] + L-Malate [extracellular space] → 2 H+ [cytosol] + L-Malate [cytosol] + L-Lactate [extracellular space] + Sodium [extracellular space]. Malate HNa lactate antiporter, encoded by G594_RS0110635.
- ATP [cytosol] + H2O [cytosol] + Maltose [extracellular space] → ADP [cytosol] + H+ [cytosol] + Maltose [cytosol] + Phosphate [cytosol]. Maltose transport via ABC system (EC 3.6.3.19), encoded by WP_027098677.1 and G594_RS0111265 and G594_RS20540.
- ATP [cytosol] + H2O [cytosol] + Maltoheptaose [extracellular space] → ADP [cytosol] + H+ [cytosol] + Maltoheptaose [cytosol] + Phosphate [cytosol]. MALTHPabc, no gene assigned.
- Phosphoenolpyruvate [cytosol] + D-Mannose [extracellular space] → D-Mannose 6-phosphate [cytosol] + Pyruvate [cytosol]. D-mannose transport via PEP:Pyr PTS, encoded by G594_RS0111345 or WP_027098770.1 or (G594_RS0104915 and G594_RS0111345 and ptsP).
- ATP [cytosol] + H2O [cytosol] + L-Methionine [extracellular space] → ADP [cytosol] + H+ [cytosol] + L-Methionine [cytosol] + Phosphate [cytosol]. L-methionine transport via ABC system, encoded by G594_RS0101090 and G594_RS0101095 and G594_RS0101100.
- ATP [cytosol] + H2O [cytosol] + L methionine R oxide [extracellular space] → ADP [cytosol] + H+ [cytosol] + Phosphate [cytosol] + L methionine R oxide [cytosol]. L methionine R oxide transport via ABC system, encoded by G594_RS0101090 and G594_RS0101095 and G594_RS0101100.
- ATP [cytosol] + H2O [cytosol] + Magnesium [extracellular space] → ADP [cytosol] + H+ [cytosol] + Magnesium [cytosol] + Phosphate [cytosol]. Magnesium transport via ABC system (EC 3.6.3.2), encoded by G594_RS0113955.
- Magnesium [extracellular space] → Magnesium [cytosol]. Magnesium transport in/out via permease (no H+), encoded by mgtE or G594_RS0111760.
- ATP [cytosol] + H2O [cytosol] + Methanesulfonate [extracellular space] → ADP [cytosol] + H+ [cytosol] + Methanesulfonate [cytosol] + Phosphate [cytosol]. Methanesulfonate transport via ABC system, encoded by G594_RS0100630 and G594_RS0114970 and G594_RS0114975.
- H+ [periplasm] + Octadecanoate (n-C18:0) [periplasm] → H+ [cytosol] + Octadecanoate (n-C18:0) [cytosol]. Octadecanoate transport via proton symport, no gene assigned.
- H+ [periplasm] + Octadecenoate (n-C18:1) [periplasm] → H+ [cytosol] + Octadecenoate (n-C18:1) [cytosol]. Octadecenoate transport via proton symport, no gene assigned.
- H+ [extracellular space] + L Ornithine [extracellular space] → H+ [cytosol] + L Ornithine [cytosol]. Ornithine transport in via proton symport, encoded by G594_RS0102545.
- ATP [cytosol] + H2O [cytosol] + Phosphate [extracellular space] → ADP [cytosol] + H+ [cytosol] + 2 Phosphate [cytosol]. Phosphate transport via ABC system (EC 3.6.3.27), encoded by pstB.
- 3 Sodium [extracellular space] + Phosphate [extracellular space] → 3 Sodium [cytosol] + Phosphate [cytosol]. Phosphate transport in/out via three Na+ symporter, encoded by WP_027098863.1.
- ATP [cytosol] + H2O [cytosol] + L-Proline [extracellular space] → ADP [cytosol] + H+ [cytosol] + Phosphate [cytosol] + L-Proline [cytosol]. L-proline transport via ABC system, encoded by G594_RS0110730 and G594_RS0111460.
- H+ [extracellular space] + Riboflavin [extracellular space] → H+ [cytosol] + Riboflavin [cytosol]. Riboflavin transport in via proton symport, encoded by G594_RS0102035.
- 3 H+ [cytosol] + NAD+ [cytosol] + Ferredoxin (reduced form 4:2) [cytosol] → NADH [cytosol] + 2 H+ [extracellular space] + Ferredoxin (oxidized form 4:2) [cytosol]. Ferredoxin:NAD oxidoreductase ( 2 protons traslocation), encoded by G594_RS0103990 and G594_RS0103995 and G594_RS0104000 and G594_RS0104005 and G594_RS0104010 and G594_RS19520.
- Phosphoenolpyruvate [cytosol] + Salicin [extracellular space] → Pyruvate [cytosol] + Salicin 6-phosphate [cytosol]. Salicin transport via PEP:Pyr PTS, encoded by G594_RS0104915 and ptsP and G594_RS0114765.
- H+ [extracellular space] + Sulfate [extracellular space] → H+ [cytosol] + Sulfate [cytosol]. Sulfate transport in via proton symport, encoded by G594_RS0101035 or G594_RS0103830.
- Sulfur [extracellular space] ⇌ Sulfur [cytosol]. Sulfur diffusion, spontaneous (no gene).
- H+ [cytosol] + Succinate [cytosol] → H+ [extracellular space] + Succinate [extracellular space]. Succinate efflux via proton symport, encoded by dcuC.
- Phosphoenolpyruvate [cytosol] + Sucrose [extracellular space] → Pyruvate [cytosol] + Sucrose 6-phosphate [cytosol]. Sucrose transport via PEP:Pyr PTS, encoded by G594_RS0103065 or (G594_RS0103065 and G594_RS0104915 and ptsP).
- ATP [cytosol] + H2O [cytosol] + Taurine [extracellular space] → ADP [cytosol] + H+ [cytosol] + Phosphate [cytosol] + Taurine [cytosol]. Taurine transport via ABC system (EC 3.6.3.36), encoded by (G594_RS0100630 and G594_RS0114970 and G594_RS0114975) or (G594_RS0107950 and G594_RS0107955 and G594_RS0107945).
- H+ [extracellular space] + Thymidine [extracellular space] → H+ [cytosol] + Thymidine [cytosol]. Thymidine transport in via proton symport, encoded by G594_RS0110395.
- H+ [extracellular space] + Thymine [extracellular space] ⇌ H+ [cytosol] + Thymine [cytosol]. Thymine transport inout via proton symport, no gene assigned.
- Phosphoenolpyruvate [cytosol] + Trehalose [extracellular space] → Pyruvate [cytosol] + Alpha,alpha'-Trehalose 6-phosphate [cytosol]. Trehalose transport via PEP:Pyr PTS (EC 2.7.1.69), encoded by G594_RS0104915 and treB and ptsP.
- H+ [extracellular space] + L-Tryptophan [extracellular space] ⇌ H+ [cytosol] + L-Tryptophan [cytosol]. L tryptophan reversible transport via proton symport, encoded by G594_RS0115845.
- H+ [periplasm] + Tetradecanoate (n-C14:0) [periplasm] → H+ [cytosol] + Tetradecanoate (n-C14:0) [cytosol]. Tetradecanoate transport via proton symport, no gene assigned.
- ATP [cytosol] + H2O [cytosol] + L-Valine [extracellular space] → ADP [cytosol] + H+ [cytosol] + Phosphate [cytosol] + L-Valine [cytosol]. L-valine transport via ABC system, encoded by G594_RS0101060 and G594_RS0101065 and G594_RS0101070 and G594_RS0101075 and G594_RS0101080.
- H+ [extracellular space] + L-Valine [extracellular space] ⇌ H+ [cytosol] + L-Valine [cytosol]. L valine reversible transport via proton symport, encoded by brnQ or brnQ.
- H+ [extracellular space] + Xanthine [extracellular space] → H+ [cytosol] + Xanthine [cytosol]. Xanthine transport in via proton symport, encoded by G594_RS0114985 or G594_RS0117070.
- ATP [cytosol] + H2O [cytosol] + Zinc [extracellular space] → ADP [cytosol] + H+ [cytosol] + Phosphate [cytosol] + Zinc [cytosol]. Zinc transport via ABC system (EC 3.6.3.5), encoded by (G594_RS0101550 and G594_RS0115935 and G594_RS0115940) or (G594_RS0115935 and G594_RS0115940 and G594_RS18185).
- ATP [cytosol] + H2O [cytosol] + Co2+ [extracellular space] → ADP [cytosol] + Co2+ [cytosol] + H+ [cytosol] + Phosphate [cytosol]. Cobalt transport via ABC system, encoded by (G594_RS0104035 and G594_RS0104040) or (G594_RS0112025 and G594_RS0112030 and G594_RS0112035).
- Co2+ [cytosol] ⇌ Co2+ [extracellular space]. Cobalt (Co+2) transport via diffusion (extracellular to cytoplasm), no gene assigned.
- H+ [extracellular space] + Nitrite [extracellular space] ⇌ H+ [cytosol] + Nitrite [cytosol]. Nitrite transport in via proton symport, reversible, encoded by G594_RS0115560.
- Nitrite [cytosol] + H+ [extracellular space] → H+ [cytosol] + Nitrite [extracellular space]. Nitrite transport out via proton antiport, encoded by G594_RS0115560.

Genes: G594_RS0104915, ptsP, nagE, G594_RS0110395, G594_RS0101060, G594_RS0101065, G594_RS0101070, G594_RS0101075, G594_RS0101080, G594_RS0114765, G594_RS0116375, G594_RS0112570, G594_RS0106970, WP_027096976.1, G594_RS0106965, G594_RS0110730, G594_RS0111460, G594_RS0104035, G594_RS0104040, G594_RS0112025, G594_RS0112030, G594_RS0112035, codB, G594_RS18160, G594_RS0116840, G594_RS0103430, G594_RS0103440, G594_RS0112875, opp4C, obgE, feoB, era, G594_RS0108205, G594_RS0109800, G594_RS0117100, G594_RS0117105, WP_027099667.1, G594_RS0117260, G594_RS0100350, G594_RS0100355, G594_RS0113560, G594_RS0113565, G594_RS0102575, mglC, mglA, G594_RS0102610, WP_081663556.1, G594_RS0113605, G594_RS0113610, G594_RS0114740, G594_RS0105885, G594_RS0105385, G594_RS0105395, G594_RS0105400, G594_RS0105390, G594_RS0103110, G594_RS0103115, gltS, G594_RS0106355, G594_RS18375, brnQ, G594_RS0110635, WP_027098677.1, G594_RS0111265, G594_RS20540, G594_RS0111345, WP_027098770.1, G594_RS0101090, G594_RS0101095, G594_RS0101100, G594_RS0113955, mgtE, G594_RS0111760, G594_RS0100630, G594_RS0114970, G594_RS0114975, G594_RS0115560, G594_RS0102545, pstB, WP_027098863.1, G594_RS0102035, G594_RS0103990, G594_RS0103995, G594_RS0104000, G594_RS0104005, G594_RS0104010, G594_RS19520, G594_RS0101035, G594_RS0103830, dcuC, G594_RS0103065, G594_RS0107950, G594_RS0107955, G594_RS0107945, treB, G594_RS0115845, G594_RS0114985, G594_RS0117070, G594_RS0101550, G594_RS0115935, G594_RS0115940, G594_RS18185